Pathway: Xylene degradation - Sinorhizobium meliloti Rm41
KEGG pathway smi00622
Organism: Sinorhizobium meliloti Rm41 (Prokaryotes > Bacteria > Alphaproteobacteria > Sinorhizobium)
Derived from the reference map by orthology, which does not show that the pathway is active here.
Class: Metabolism > Xenobiotics biodegradation and metabolism

Reactions
* 4-Methylbenzyl alcohol => p-Tolualdehyde. 4-Methylbenzyl alcohol + NAD+ <=> p-Tolualdehyde + NADH + H+ (R05282, EC 1.1.1.90). Catalysed by aryl-alcohol dehydrogenase: xylB (BN406_03726).
* 2-Methylbenzyl alcohol => 2-Methylbenzaldehyde. 2-Methylbenzyl alcohol + NAD+ <=> 2-Methylbenzaldehyde + NADH + H+ (R05348, EC 1.1.1.90). Catalysed by aryl-alcohol dehydrogenase: xylB.
* 3-Methylbenzyl alcohol => 3-Methylbenzaldehyde. 3-Methylbenzyl alcohol + NAD+ <=> 3-Methylbenzaldehyde + NADH + H+ (R05347, EC 1.1.1.90). Catalysed by aryl-alcohol dehydrogenase: xylB.
* 4-Methylcatechol => 2-Hydroxy-5-methyl-cis,cis-muconic semialdehyde. 4-Methylcatechol + Oxygen <=> 2-Hydroxy-5-methyl-cis,cis-muconic semialdehyde (R05295, EC 1.13.11.2). Catalysed by catechol 2,3-dioxygenase: BN406_00642.
* 2-Hydroxy-5-methyl-cis,cis-muconate <=> 2-Oxo-5-methyl-cis-muconate (R05389, EC 5.3.2.6). Catalysed by 4-oxalocrotonate tautomerase: BN406_01699, BN406_04354, BN406_06455.
* 2,3-Dihydroxytoluene => 2-Hydroxy-6-keto-2,4-heptadienoate. 2,3-Dihydroxytoluene + Oxygen <=> 2-Hydroxy-6-keto-2,4-heptadienoate (R04089, EC 1.13.11.2). Catalysed by catechol 2,3-dioxygenase: BN406_00642.
